# Biosynthesis of secondary metabolites - Phragmites australis (common reed) (part 6 of 6)
KEGG pathway paua01110
Organism: Phragmites australis (common reed) (Eukaryotes > Plants > Monocots > Grass family)
The steps and any description are KEGG's general ones. This genome's genes are matched to them by orthology.

## Further reactions
* IMP <=> 1-(5'-Phosphoribosyl)-5-formamido-4-imidazolecarboxamide. IMP + H2O <=> 1-(5'-Phosphoribosyl)-5-formamido-4-imidazolecarboxamide (R01127, EC 3.5.4.10). Catalysed by phosphoribosylaminoimidazolecarboxamide formyltransferase / IMP cyclohydrolase: 133899245, 133924969.
* IMP <=> Xanthosine 5'-phosphate. IMP + NAD+ + H2O <=> Xanthosine 5'-phosphate + NADH + H+ (R01130, EC 1.1.1.205). Catalysed by IMP dehydrogenase: 133913448, 133915321.
* Xanthosine 5'-phosphate <=> Xanthine. Xanthosine 5'-phosphate + Diphosphate <=> Xanthine + 5-Phospho-alpha-D-ribose 1-diphosphate (R02142, EC 2.4.2.8). Catalysed by hypoxanthine phosphoribosyltransferase: 133928560.
* Xanthosine 5'-phosphate <=> Xanthosine. Xanthosine 5'-phosphate + H2O <=> Xanthosine + Orthophosphate (R02719, EC 3.1.3.5). Catalysed by 5'/3'-nucleotidase: 133893244, 133908583, 133919100.
* L-Asparagine <=> L-Aspartate. L-Asparagine + H2O <=> L-Aspartate + Ammonia (R00485, EC 3.5.1.1). Catalysed by L-asparaginase / beta-aspartyl-peptidase: 133888938, 133912843, 133925121.
* Sulfate <=> Adenylyl sulfate. ATP + Sulfate <=> Diphosphate + Adenylyl sulfate (R00529, EC 2.7.7.4). Catalysed by 3'-phosphoadenosine 5'-phosphosulfate synthase: 133889302, 133913284, 133915473, 133923831.
* L-Asparagine <=> L-Aspartate. ATP + L-Aspartate + L-Glutamine + H2O <=> AMP + Diphosphate + L-Asparagine + L-Glutamate (R00578, EC 6.3.5.4). Catalysed by asparagine synthase (glutamine-hydrolysing): 133886718, 133904907, 133912265, 133916327, 133926645, 133930478.
* N-Acetylornithine <=> L-Ornithine. N-Acetylornithine + H2O <=> Acetate + L-Ornithine (R00669, EC 3.5.1.14, 3.5.1.16). Catalysed by acetylornithine deacetylase: 133921497; aminoacylase: 133895566, 133926453.
* (S)-Lactate <=> Pyruvate. (S)-Lactate + NAD+ <=> Pyruvate + NADH + H+ (R00703, EC 1.1.1.27). Catalysed by L-lactate dehydrogenase: 133917340, 133917341, 133920739, 133922868.
* Ethanol <=> Acetaldehyde. Ethanol + NADP+ <=> Acetaldehyde + NADPH + H+ (R00746, EC 1.1.1.2). Catalysed by alcohol dehydrogenase (NADP+): 133909146, 133924474, 133929004, 133929005, 133929070.
* Ethanol <=> Acetaldehyde. Ethanol + NAD+ <=> Acetaldehyde + NADH + H+ (R00754, EC 1.1.1.1). Catalysed by S-(hydroxymethyl)glutathione dehydrogenase / alcohol dehydrogenase: 133891369, 133893549, 133911781, 133911782, 133914483, 133920082, 133920938; alcohol dehydrogenase class-P: 133886260, 133886682, 133886684, 133900067, 133900068, 133907401, 133919388.
* 5-Phosphoribosylamine <=> 5-Phospho-alpha-D-ribose 1-diphosphate. 5-Phosphoribosylamine + Diphosphate + L-Glutamate <=> L-Glutamine + 5-Phospho-alpha-D-ribose 1-diphosphate + H2O (R01072, EC 2.4.2.14). Catalysed by amidophosphoribosyltransferase: 133885747, 133909270, 133925387, 133928936.
* L-Leucine <=> 4-Methyl-2-oxopentanoate. L-Leucine + 2-Oxoglutarate <=> 4-Methyl-2-oxopentanoate + L-Glutamate (R01090, EC 2.6.1.42). Catalysed by branched-chain amino acid aminotransferase: 133903592, 133907291, 133911960, 133916591, 133924745.
* Butanoyl-CoA <=> Crotonoyl-CoA. Butanoyl-CoA + FAD <=> FADH2 + Crotonoyl-CoA (R01175, EC 1.3.3.6, 1.3.8.7). Catalysed by acyl-CoA oxidase: 133883756, 133885206, 133886768, 133887034, 133926072, 133926781, 133928519, 133931044; acyl-CoA dehydrogenase: 133891275.
* L-Asparagine <=> 3-Cyano-L-alanine. L-Asparagine <=> 3-Cyano-L-alanine + H2O (R01267, EC 3.5.5.4, 4.2.1.65). Catalysed by beta-cyano-L-alanine hydratase/nitrilase: 133919383, 133919384, 133921695, 133921696.
* alpha-D-Glucose <=> beta-D-Glucose (R01602, EC 5.1.3.3). Catalysed by aldose 1-epimerase: 133889315, 133903822, 133912794, 133914299, 133920504, 133924343, 133924344.
* beta-D-Glucose <=> beta-D-Glucose 6-phosphate. ATP + beta-D-Glucose <=> ADP + beta-D-Glucose 6-phosphate (R01600, EC 2.7.1.1). Catalysed by hexokinase: 133884691, 133885182, 133908708, 133909576, 133911294, 133920135, 133928573, 133928624, 133928787, 133929252.
* alpha-D-Glucose <=> alpha-D-Glucose 6-phosphate. ATP + alpha-D-Glucose <=> ADP + alpha-D-Glucose 6-phosphate (R01786, EC 2.7.1.1). Catalysed by hexokinase: 133884691, 133885182, 133908708, 133909576, 133911294, 133920135, 133928573, 133928624, 133928787, 133929252.
* (S)-3-Hydroxybutanoyl-CoA <=> Acetoacetyl-CoA. (S)-3-Hydroxybutanoyl-CoA + NAD+ <=> Acetoacetyl-CoA + NADH + H+ (R01975, EC 1.1.1.35). Catalysed by enoyl-CoA hydratase/3-hydroxyacyl-CoA dehydrogenase: 133901050, 133911825, 133918778, 133918779, 133922291, 133928754.
* 2-Hexaprenyl-3-methyl-5-hydroxy-6-methoxy-1,4-benzoquinone <=> Ubiquinone-6. 2-Hexaprenyl-3-methyl-5-hydroxy-6-methoxy-1,4-benzoquinone + S-Adenosyl-L-methionine <=> Ubiquinone-6 + S-Adenosyl-L-homocysteine (R02175, EC 2.1.1.64). Catalysed by polyprenyldihydroxybenzoate methyltransferase / 3-demethylubiquinol 3-O-methyltransferase: 133926258, 133930847.
* N-Acetylornithine <=> N-Acetyl-L-glutamate 5-semialdehyde. N-Acetylornithine + 2-Oxoglutarate <=> N-Acetyl-L-glutamate 5-semialdehyde + L-Glutamate (R02283, EC 2.6.1.11). Catalysed by acetylornithine aminotransferase: 133928361.
* Cinnamaldehyde <=> Cinnamoyl-CoA. Cinnamaldehyde + CoA + NADP+ <=> Cinnamoyl-CoA + NADPH + H+ (R02506, EC 1.2.1.44). Catalysed by cinnamoyl-CoA reductase: 133896437, 133897876, 133898693, 133899074, 133899075, 133902468, 133912623, 133917762, 133918499, 133920956, 133922541, 133927545, 133930736.
* (+)-Neomenthol <=> (-)-Menthone. (+)-Neomenthol + NADP+ <=> (-)-Menthone + NADPH + H+ (R02548, EC 1.1.1.208). Catalysed by (+)-neomenthol dehydrogenase: 133888781, 133888782, 133888783, 133893535, 133919404, 133924641, 133924642, 133924643, 133925560, 133925561.
* Prunasin <=> Mandelonitrile. Prunasin + H2O <=> Mandelonitrile + D-Glucose (R02558, EC 3.2.1.21). Catalysed by beta-glucosidase: 133888229, 133893840, 133897032, 133897574, 133901223, 133901642, 133901643, 133902339, 133908980, 133909379, 133911894, 133914821, 133926502, 133926758, 133928766, 133931444; beta-glucosidase: 133908849, 133913310, 133913311, 133914118, 133915445, 133915446, 133928985; beta-glucosidase: 133889018, 133890408, 133893590, 133901891, 133905131, 133905983, 133913114, 133913116, 133915639, 133915640, 133924571.
* Long-chain acyl-CoA <=> Long-chain fatty acid. Long-chain acyl-CoA + H2O <=> Long-chain fatty acid + CoA (R09450, EC 3.1.2.2). Catalysed by acyl-coenzyme A thioesterase 1/2/4: 133887881, 133924739.
* Long-chain acyl-CoA <=> Wax ester (R09474, EC 2.3.1.20). Catalysed by diacylglycerol/phytol O-acyltransferase: 133902038, 133912071.
* Long-chain acyl-CoA <=> Long-chain alcohol. Long-chain acyl-CoA + 2 NADPH + 2 H+ <=> Long-chain alcohol + 2 NADP+ + CoA (R10104, EC 1.2.1.84). Catalysed by alcohol-forming fatty acyl-CoA reductase: 133894725, 133896174, 133896650, 133898473, 133898474, 133899734, 133901951, 133902348, 133911673, 133916845, 133920551, 133924039.
* Long-chain alcohol <=> Wax ester. Long-chain acyl-CoA + Long-chain alcohol <=> CoA + Wax ester (R13459, EC 2.3.1.75). Catalysed by long-chain-alcohol O-fatty-acyltransferase: 133920570, 133924372, 133924437.
* Tropine <=> Tropinone. Tropine + NADP+ <=> Tropinone + NADPH + H+ (R02832, EC 1.1.1.206). Catalysed by tropinone reductase I: 133887070, 133887129, 133887171, 133887182, 133890962, 133912147, 133912148.
* Prunasin <=> Amygdalin. Prunasin + D-Glucose <=> Amygdalin + H2O (R02985, EC 3.2.1.21). Catalysed by beta-glucosidase: 133888229, 133893840, 133897032, 133897574, 133901223, 133901642, 133901643, 133902339, 133908980, 133909379, 133911894, 133914821, 133926502, 133926758, 133928766, 133931444; beta-glucosidase: 133908849, 133913310, 133913311, 133914118, 133915445, 133915446, 133928985; beta-glucosidase: 133889018, 133890408, 133893590, 133901891, 133905131, 133905983, 133913114, 133913116, 133915639, 133915640, 133924571.
* (S)-3-Hydroxybutanoyl-CoA <=> Crotonoyl-CoA. (S)-3-Hydroxybutanoyl-CoA <=> Crotonoyl-CoA + H2O (R03026, EC 4.2.1.17). Catalysed by enoyl-CoA hydratase: 133912361, 133916238; enoyl-CoA hydratase/3-hydroxyacyl-CoA dehydrogenase: 133901050, 133911825, 133918778, 133918779, 133922291, 133928754.
* (S)-2-Methylbutanoyl-CoA <=> 2-Methylbut-2-enoyl-CoA. (S)-2-Methylbutanoyl-CoA + Acceptor <=> 2-Methylbut-2-enoyl-CoA + Reduced acceptor (R03172, EC 1.3.8.7). Catalysed by acyl-CoA dehydrogenase: 133891275.
* Links (S)-2-Methylbutanoyl-CoA and CoA. (S)-2-Methylbutanoyl-CoA + Enzyme N6-(dihydrolipoyl)lysine <=> CoA + [Dihydrolipoyllysine-residue (2-methylpropanoyl)transferase] S-(2-methylbutanoyl)dihydrolipoyllysine (R03174, EC 2.3.1.168). Catalysed by 2-oxoisovalerate dehydrogenase E2 component (dihydrolipoyl transacylase): 133900465, 133911116.
* Lathosterol <=> 5alpha-Cholest-8-en-3beta-ol (R03353, EC 5.3.3.5). Catalysed by cholestenol Delta-isomerase: 133887542, 133894852, 133908676.
* (3Z)-Phytochromobilin <=> Biliverdin. (3Z)-Phytochromobilin + 2 Oxidized ferredoxin <=> Biliverdin + 2 Reduced ferredoxin (R03678, EC 1.3.7.4). Catalysed by phytochromobilin:ferredoxin oxidoreductase: 133909594.
* 5-Phosphoribosylamine <=> 5'-Phosphoribosylglycinamide. ATP + 5-Phosphoribosylamine + Glycine <=> ADP + Orthophosphate + 5'-Phosphoribosylglycinamide (R04144, EC 6.3.4.13). Catalysed by phosphoribosylamine---glycine ligase: 133900331, 133905439.
* 5'-Phosphoribosylglycinamide <=> 5'-Phosphoribosyl-N-formylglycinamide. 10-Formyltetrahydrofolate + 5'-Phosphoribosylglycinamide <=> Tetrahydrofolate + 5'-Phosphoribosyl-N-formylglycinamide (R04325, EC 2.1.2.2). Catalysed by phosphoribosylglycinamide formyltransferase: 133887875.
* 5'-Phosphoribosyl-N-formylglycinamide <=> 2-(Formamido)-N1-(5'-phosphoribosyl)acetamidine. ATP + 5'-Phosphoribosyl-N-formylglycinamide + L-Glutamine + H2O <=> ADP + Orthophosphate + 2-(Formamido)-N1-(5'-phosphoribosyl)acetamidine + L-Glutamate (R04463, EC 6.3.5.3). Catalysed by phosphoribosylformylglycinamidine synthase: 133913163.
* 2-(Formamido)-N1-(5'-phosphoribosyl)acetamidine <=> Aminoimidazole ribotide. ATP + 2-(Formamido)-N1-(5'-phosphoribosyl)acetamidine <=> ADP + Orthophosphate + Aminoimidazole ribotide (R04208, EC 6.3.3.1). Catalysed by phosphoribosylformylglycinamidine cyclo-ligase: 133885751.
* 1-(5-Phospho-D-ribosyl)-5-amino-4-imidazolecarboxylate <=> Aminoimidazole ribotide. 1-(5-Phospho-D-ribosyl)-5-amino-4-imidazolecarboxylate <=> Aminoimidazole ribotide + CO2 (R04209, EC 4.1.1.21). Catalysed by phosphoribosylaminoimidazole carboxylase: 133898812, 133916088.
* 1-(5-Phospho-D-ribosyl)-5-amino-4-imidazolecarboxylate <=> 1-(5'-Phosphoribosyl)-5-amino-4-(N-succinocarboxamide)-imidazole. ATP + 1-(5-Phospho-D-ribosyl)-5-amino-4-imidazolecarboxylate + L-Aspartate <=> ADP + Orthophosphate + 1-(5'-Phosphoribosyl)-5-amino-4-(N-succinocarboxamide)-imidazole (R04591, EC 6.3.2.6). Catalysed by phosphoribosylaminoimidazole-succinocarboxamide synthase: 133902211.
* 1-(5'-Phosphoribosyl)-5-amino-4-(N-succinocarboxamide)-imidazole <=> 1-(5'-Phosphoribosyl)-5-amino-4-imidazolecarboxamide. 1-(5'-Phosphoribosyl)-5-amino-4-(N-succinocarboxamide)-imidazole <=> Fumarate + 1-(5'-Phosphoribosyl)-5-amino-4-imidazolecarboxamide (R04559, EC 4.3.2.2). Catalysed by adenylosuccinate lyase: 133912369, 133916231.
* 1-(5'-Phosphoribosyl)-5-amino-4-imidazolecarboxamide <=> 1-(5'-Phosphoribosyl)-5-formamido-4-imidazolecarboxamide. 10-Formyltetrahydrofolate + 1-(5'-Phosphoribosyl)-5-amino-4-imidazolecarboxamide <=> Tetrahydrofolate + 1-(5'-Phosphoribosyl)-5-formamido-4-imidazolecarboxamide (R04560, EC 2.1.2.3). Catalysed by phosphoribosylaminoimidazolecarboxamide formyltransferase / IMP cyclohydrolase: 133899245, 133924969.
* (2S,3S)-3-Hydroxy-2-methylbutanoyl-CoA <=> 2-Methylbut-2-enoyl-CoA. (2S,3S)-3-Hydroxy-2-methylbutanoyl-CoA <=> 2-Methylbut-2-enoyl-CoA + H2O (R04204, EC 4.2.1.17). Catalysed by enoyl-CoA hydratase: 133912361, 133916238.
* (-)-Jasmonic acid <=> Methyl jasmonate. S-Adenosyl-L-methionine + (-)-Jasmonic acid <=> S-Adenosyl-L-homocysteine + Methyl jasmonate (R05759, EC 2.1.1.141). Catalysed by jasmonate O-methyltransferase: 133917905.
* Divinyl chlorophyllide a <=> Chlorophyllide. Divinyl chlorophyllide a + NADPH + H+ <=> Chlorophyllide + NADP+ (R06272, EC 1.3.1.75). Catalysed by divinyl chlorophyllide a 8-vinyl-reductase: 133912510, 133916110.
* Chlorophyllide <=> Protochlorophyllide. Chlorophyllide + NADP+ <=> Protochlorophyllide + NADPH + H+ (R03845, EC 1.3.1.33). Catalysed by protochlorophyllide reductase: 133889271, 133903889, 133925242.
* Protochlorophyllide <=> Divinylprotochlorophyllide. Divinylprotochlorophyllide + NADPH + H+ <=> Protochlorophyllide + NADP+ (R06896, EC 1.3.1.75). Catalysed by divinyl chlorophyllide a 8-vinyl-reductase: 133912510, 133916110.
* Chlorophyllide <=> Chlorophyll a. Chlorophyll a + H2O <=> Chlorophyllide + Phytol (R05618, EC 3.1.1.14). Catalysed by chlorophyllase: 133897242, 133902024, 133907896.
* Chlorophyll a <=> Pheophytin a. Chlorophyll a + 2 H+ <=> Pheophytin a + Magnesium cation (R08584, EC 4.99.1.10). Catalysed by magnesium dechelatase: 133888337, 133897438, 133901879.
* Chlorophyllide <=> Chlorophyll a. Chlorophyllide + Phytyl diphosphate <=> Chlorophyll a + Diphosphate (R06284, EC 2.5.1.62). Catalysed by chlorophyll/bacteriochlorophyll a synthase: 133885364, 133928728.
* Chlorophyllide <=> 7(1)-Hydroxychlorophyllide a. Chlorophyllide + Oxygen + NADPH + H+ <=> 7(1)-Hydroxychlorophyllide a + H2O + NADP+ (R08203, EC 1.14.13.122). Catalysed by chlorophyllide a oxygenase: 133909651, 133929138.
* 7(1)-Hydroxychlorophyllide a <=> Chlorophyllide b. 7(1)-Hydroxychlorophyllide a + Oxygen + NADPH + H+ <=> Chlorophyllide b + 2 H2O + NADP+ (R08204, EC 1.14.13.122). Catalysed by chlorophyllide a oxygenase: 133909651, 133929138.
* Chlorophyllide b <=> Chlorophyll b. Chlorophyllide b + Phytyl diphosphate <=> Chlorophyll b + Diphosphate (R09067, EC 2.5.1.62). Catalysed by chlorophyll/bacteriochlorophyll a synthase: 133885364, 133928728.
* Chlorophyll b <=> 7(1)-Hydroxychlorophyll a. 7(1)-Hydroxychlorophyll a + NAD+ <=> Chlorophyll b + NADH + H+ (R09069, EC 1.1.1.294). Catalysed by chlorophyll(ide) b reductase: 133892511, 133912971.
* 7(1)-Hydroxychlorophyll a <=> Chlorophyll a. 7(1)-Hydroxychlorophyll a + 2 Reduced ferredoxin + 2 H+ <=> Chlorophyll a + 2 Oxidized ferredoxin + H2O (R09071, EC 1.17.7.2). Catalysed by 7-hydroxymethyl chlorophyll a reductase: 133896374.
* Chlorophyll b <=> 7(1)-Hydroxychlorophyll a. 7(1)-Hydroxychlorophyll a + NADP+ <=> Chlorophyll b + NADPH + H+ (R09070, EC 1.1.1.294). Catalysed by chlorophyll(ide) b reductase: 133892511, 133912971.
* Chlorophyllide b <=> Chlorophyll b. Chlorophyll b + H2O <=> Chlorophyllide b + Phytol (R09068, EC 3.1.1.14). Catalysed by chlorophyllase: 133897242, 133902024, 133907896.
* 7(1)-Hydroxychlorophyllide a <=> Chlorophyllide b. 7(1)-Hydroxychlorophyllide a + NAD+ <=> Chlorophyllide b + NADH + H+ (R08914, EC 1.1.1.294). Catalysed by chlorophyll(ide) b reductase: 133892511, 133912971.
* 7(1)-Hydroxychlorophyllide a <=> Chlorophyllide b. 7(1)-Hydroxychlorophyllide a + NADP+ <=> Chlorophyllide b + NADPH + H+ (R08915, EC 1.1.1.294). Catalysed by chlorophyll(ide) b reductase: 133892511, 133912971.
* Chlorophyllide <=> Pheophorbide a. Chlorophyllide + 2 H+ <=> Pheophorbide a + Magnesium cation (R09033, EC 4.99.1.10). Catalysed by magnesium dechelatase: 133888337, 133897438, 133901879.
* Pheophorbide a <=> Red chlorophyll catabolite. Pheophorbide a + 2 Reduced ferredoxin + 2 H+ + Oxygen <=> Red chlorophyll catabolite + 2 Oxidized ferredoxin (R08921, EC 1.14.15.17). Catalysed by pheophorbide a oxygenase: 133911585.
* Bacteriochlorophyllide a <=> Geranylgeranyl bacteriochlorophyllide a. Geranylgeranyl diphosphate + Bacteriochlorophyllide a <=> Geranylgeranyl bacteriochlorophyllide a + Diphosphate (R11514, EC 2.5.1.133). Catalysed by chlorophyll/bacteriochlorophyll a synthase: 133885364, 133928728.
* Divinyl chlorophyllide a <=> Divinylprotochlorophyllide. Divinyl chlorophyllide a + NADP+ <=> Divinylprotochlorophyllide + NADPH + H+ (R06286, EC 1.3.1.33). Catalysed by protochlorophyllide reductase: 133889271, 133903889, 133925242.
* (-)-Epiafzelechin <=> Pelargonidin. (-)-Epiafzelechin + 2 NADP+ <=> Pelargonidin + 2 NADPH + H+ (R06541, EC 1.3.1.77). Catalysed by anthocyanidin reductase: 133888134, 133888135, 133888136, 133888137, 133888139, 133888141, 133888142, 133888998, 133888999, 133925051, 133925053.
* (-)-Epicatechin <=> Cyanidin. (-)-Epicatechin + 2 NADP+ <=> Cyanidin + 2 NADPH + H+ (R06542, EC 1.3.1.77). Catalysed by anthocyanidin reductase: 133888134, 133888135, 133888136, 133888137, 133888139, 133888141, 133888142, 133888998, 133888999, 133925051, 133925053.
* Cyanidin <=> Leucocyanidin. Cyanidin + Succinate + CO2 + 2 H2O <=> Leucocyanidin + 2-Oxoglutarate + Oxygen + H+ (R05036, EC 1.14.20.4). Catalysed by anthocyanidin synthase: 133917329, 133922893.
* Leucocyanidin <=> Taxifolin. Leucocyanidin + NADP+ <=> Taxifolin + NADPH + H+ (R03636, EC 1.1.1.219). Catalysed by bifunctional dihydroflavonol 4-reductase/flavanone 4-reductase: 133888886.
* Leucocyanidin <=> Taxifolin. Leucocyanidin + 2-Oxoglutarate + Oxygen <=> Taxifolin + Succinate + CO2 + H2O (R05723, EC 1.14.20.4). Catalysed by anthocyanidin synthase: 133917329, 133922893.
* Leucocyanidin <=> (+)-Catechin. Leucocyanidin + NADPH + H+ <=> (+)-Catechin + NADP+ + H2O (R06532, EC 1.17.1.3). Catalysed by leucoanthocyanidin reductase: 133910968.
* Cyanidin <=> Cyanidin 3-O-glucoside. Cyanidin + UDP-glucose <=> Cyanidin 3-O-glucoside + UDP (R06535, EC 2.4.1.115). Catalysed by anthocyanidin 3-O-glucosyltransferase: 133930714.
* (-)-Epigallocatechin <=> Delphinidin. (-)-Epigallocatechin + 2 NADP+ <=> Delphinidin + 2 NADPH + H+ (R06543, EC 1.3.1.77). Catalysed by anthocyanidin reductase: 133888134, 133888135, 133888136, 133888137, 133888139, 133888141, 133888142, 133888998, 133888999, 133925051, 133925053.
* Delphinidin <=> Leucodelphinidin. Delphinidin + Succinate + CO2 + 2 H2O <=> Leucodelphinidin + 2-Oxoglutarate + Oxygen + H+ (R05037, EC 1.14.20.4). Catalysed by anthocyanidin synthase: 133917329, 133922893.
* Leucodelphinidin <=> Dihydromyricetin. Leucodelphinidin + NADP+ <=> Dihydromyricetin + NADPH + H+ (R05038, EC 1.1.1.219). Catalysed by bifunctional dihydroflavonol 4-reductase/flavanone 4-reductase: 133888886.
* Leucodelphinidin <=> (+)-Gallocatechin. Leucodelphinidin + NADPH + H+ <=> (+)-Gallocatechin + NADP+ + H2O (R06533, EC 1.17.1.3). Catalysed by leucoanthocyanidin reductase: 133910968.
* Delphinidin <=> Delphinidin 3-O-glucoside. Delphinidin + UDP-glucose <=> Delphinidin 3-O-glucoside + UDP (R06536, EC 2.4.1.115). Catalysed by anthocyanidin 3-O-glucosyltransferase: 133930714.
* Lathosterol <=> 7-Dehydrocholesterol. Lathosterol + 2 Ferrocytochrome b5 + Oxygen + 2 H+ <=> 7-Dehydrocholesterol + 2 Ferricytochrome b5 + 2 H2O (R07215, EC 1.14.19.20). Catalysed by Delta7-sterol 5-desaturase: 133895942, 133898849.
* 1,7-Dimethylxanthine <=> 1,7-Dimethyluric acid. 1,7-Dimethylxanthine + Oxygen + H2O <=> 1,7-Dimethyluric acid + Hydrogen peroxide (R07977, EC 1.17.3.2). Catalysed by xanthine dehydrogenase/oxidase: 133915900.
* Primary fluorescent chlorophyll catabolite <=> Red chlorophyll catabolite. Primary fluorescent chlorophyll catabolite + 2 Oxidized ferredoxin <=> Red chlorophyll catabolite + 2 Reduced ferredoxin + 2 H+ (R09032, EC 1.3.7.12). Catalysed by red chlorophyll catabolite reductase: 133902918, 133907855.
* Long-chain aldehyde <=> Alkane. Long-chain aldehyde <=> Alkane + CO (R09466, EC 4.1.99.5). Catalysed by aldehyde decarbonylase: 133888581, 133895680, 133897221, 133901764, 133902965, 133918486, 133919336, 133920072, 133921751, 133922555, 133927143, 133930323.
* (2E,6E)-Farnesol <=> trans,trans-Farnesyl phosphate. (2E,6E)-Farnesol + CTP <=> trans,trans-Farnesyl phosphate + CDP (R09849, EC 2.7.1.216). Catalysed by farnesol kinase: 133905367, 133906325, 133909066, 133923814.
* (+)-Secoisolariciresinol <=> (-)-Lariciresinol. (+)-Secoisolariciresinol + NADP+ <=> (-)-Lariciresinol + NADPH + H+ (R10228, EC 1.23.1.4). Catalysed by pinoresinol/lariciresinol reductase: 133906517, 133906598.
* (-)-Lariciresinol <=> (-)-Pinoresinol. (-)-Lariciresinol + NADP+ <=> (-)-Pinoresinol + NADPH + H+ (R10227, EC 1.23.1.3). Catalysed by pinoresinol/lariciresinol reductase: 133906517, 133906598.
* (2E,6E)-Farnesol <=> 2-trans,6-trans-Farnesal. (2E,6E)-Farnesol + NAD+ <=> 2-trans,6-trans-Farnesal + NADH + H+ (R10412, EC 1.1.1.354). Catalysed by NAD+-dependent farnesol dehydrogenase: 133911758, 133916795.
* Very-long-chain (3R)-3-hydroxyacyl-CoA <=> Very-long-chain 3-oxoacyl-CoA. Very-long-chain (3R)-3-hydroxyacyl-CoA + NADP+ <=> Very-long-chain 3-oxoacyl-CoA + NADPH + H+ (R10826, EC 1.1.1.330). Catalysed by 17beta-estradiol 17-dehydrogenase / very-long-chain 3-oxoacyl-CoA reductase: 133900592, 133900718, 133919223, 133921835, 133923558, 133926694, 133931401.
* Very-long-chain (3R)-3-hydroxyacyl-CoA <=> Very-long-chain trans-2,3-dehydroacyl-CoA. Very-long-chain (3R)-3-hydroxyacyl-CoA <=> Very-long-chain trans-2,3-dehydroacyl-CoA + H2O (R10827, EC 4.2.1.134). Catalysed by very-long-chain (3R)-3-hydroxyacyl-CoA dehydratase: 133884105, 133891077, 133929030.
* Very-long-chain trans-2,3-dehydroacyl-CoA <=> Very-long-chain acyl-CoA. Very-long-chain acyl-CoA + NADP+ <=> Very-long-chain trans-2,3-dehydroacyl-CoA + NADPH + H+ (R10828, EC 1.3.1.93). Catalysed by very-long-chain enoyl-CoA reductase: 133891158, 133896499.
* Bacteriochlorophyll a <=> Geranylgeranyl bacteriochlorophyllide a. Bacteriochlorophyll a + 3 NADP+ <=> Geranylgeranyl bacteriochlorophyllide a + 3 NADPH + 3 H+ (R11226, EC 1.3.1.111). Catalysed by geranylgeranyl diphosphate/geranylgeranyl-bacteriochlorophyllide a reductase: 133909516, 133919786, 133921248.
* Dihydro-4-coumaroyl-CoA <=> Phloretin. Dihydro-4-coumaroyl-CoA + 3 Malonyl-CoA <=> Phloretin + 4 CoA + 3 CO2 (R12117, EC 2.3.1.74). Catalysed by chalcone synthase: 133886745, 133900095, 133907041, 133907042.
* 9-Hydroxy-12-oxo-10(E),15(Z)-octadecadienoic acid <=> 9-Hydroxy-12-oxo-15(Z)-octadecenoic acid. 9-Hydroxy-12-oxo-10(E),15(Z)-octadecadienoic acid + NADPH + H+ <=> 9-Hydroxy-12-oxo-15(Z)-octadecenoic acid + NADP+ (R12141, EC 1.3.1.-). Catalysed by chloroplastic oxoene reductase: 133897630, 133924053.
* UDP-glucose <=> D-Glucose 1-phosphate. UDP-glucose + H2O <=> UMP + D-Glucose 1-phosphate (R00287, EC 3.6.1.9). Catalysed by ectonucleotide pyrophosphatase/phosphodiesterase family member 1/3: 133898670.
* UDP-glucose <=> D-Glucose 1-phosphate. UTP + D-Glucose 1-phosphate <=> Diphosphate + UDP-glucose (R00289, EC 2.7.7.64, 2.7.7.9). Catalysed by UTP--glucose-1-phosphate uridylyltransferase: 133897092, 133901273, 133922824; UDP-sugar pyrophosphorylase: 133927331, 133931365.
* UDP-glucose <=> Amylose. UDP-glucose + Amylose <=> UDP + Amylose (R00292, EC 2.4.1.242). Catalysed by granule-bound starch synthase: 133892799, 133926174, 133930922.
* D-Fructose <=> D-Fructose 6-phosphate. ATP + D-Fructose <=> ADP + D-Fructose 6-phosphate (R00760, EC 2.7.1.1, 2.7.1.4). Catalysed by hexokinase: 133884691, 133885182, 133908708, 133909576, 133911294, 133920135, 133928573, 133928624, 133928787, 133929252; fructokinase: 133895601, 133909360, 133926394, 133926569, 133930572.
* UDP-glucose <=> Sucrose 6'-phosphate. UDP-glucose + D-Fructose 6-phosphate <=> UDP + Sucrose 6'-phosphate (R00766, EC 2.4.1.14). Catalysed by sucrose-phosphate synthase: 133883356, 133887557, 133894973, 133918504, 133922522, 133927099, 133927361.
* Sucrose 6'-phosphate <=> Sucrose. Sucrose 6'-phosphate + H2O <=> Sucrose + Orthophosphate (R00805, EC 3.1.3.24). Catalysed by sucrose-6-phosphatase: 133884406, 133901573, 133912282.
* Sucrose <=> D-Fructose. Sucrose + H2O <=> D-Fructose + D-Glucose (R00801, EC 3.2.1.20, 3.2.1.26). Catalysed by alpha-glucosidase: 133927219; beta-fructofuranosidase: 133888379, 133888613, 133888614, 133888688, 133888764, 133889133, 133914139, 133922033, 133924175, 133924655; beta-fructofuranosidase: 133887411, 133889159, 133900448, 133900845, 133911600, 133912373, 133916225, 133919023, 133919064, 133920726, 133922005, 133924167, 133924241.
* Sucrose <=> UDP-glucose. UDP-glucose + D-Fructose <=> UDP + Sucrose (R00806, EC 2.4.1.13). Catalysed by sucrose synthase: 133883272, 133912474, 133912654, 133915974, 133916137, 133920171, 133926415, 133927451, 133930703.
* UDP-glucose <=> alpha,alpha'-Trehalose 6-phosphate. UDP-glucose + alpha-D-Glucose 6-phosphate <=> UDP + alpha,alpha'-Trehalose 6-phosphate (R02737, EC 2.4.1.15). Catalysed by trehalose 6-phosphate synthase/phosphatase: 133884672, 133884674, 133895352, 133896415, 133896963, 133897244, 133897628, 133898499, 133899204, 133901175, 133901362, 133901425, 133908650, 133908740, 133916610, 133919782, 133919964, 133920704, 133921045, 133929235.
* alpha,alpha'-Trehalose 6-phosphate <=> alpha,alpha-Trehalose. alpha,alpha'-Trehalose 6-phosphate + H2O <=> alpha,alpha-Trehalose + Orthophosphate (R02778, EC 3.1.3.12). Catalysed by trehalose 6-phosphate phosphatase: 133890939, 133892750, 133892833, 133893563, 133896317, 133897514, 133899311, 133901788, 133903877, 133907953, 133912611, 133916011, 133917723, 133919457, 133920363, 133921612, 133925824, 133931206; trehalose 6-phosphate synthase/phosphatase: 133884672, 133884674, 133895352, 133896415, 133896963, 133897244, 133897628, 133898499, 133899204, 133901175, 133901362, 133901425, 133908650, 133908740, 133916610, 133919782, 133919964, 133920704, 133921045, 133929235.
* Links UDP-glucose and UDP-6-sulfoquinovose. UDP-glucose + Sulfite <=> UDP-6-sulfoquinovose + H2O (R05775, EC 3.13.1.1). Catalysed by UDP-sulfoquinovose synthase: 133884376.
* (S)-3-Methyl-2-oxopentanoic acid + Enzyme N6-(lipoyl)lysine <=> [Dihydrolipoyllysine-residue (2-methylpropanoyl)transferase] S-(2-methylbutanoyl)dihydrolipoyllysine + CO2 (R04225, EC 1.2.4.4). Catalysed by 2-oxoisovalerate dehydrogenase E1 component subunit alpha: 133905338; 2-oxoisovalerate dehydrogenase E1 component subunit beta: 133891893.
* Prephytoene diphosphate <=> all-trans-Phytoene + Diphosphate (R07270, EC 2.5.1.32). Catalysed by 15-cis-phytoene synthase: 133897354, 133901368, 133904797, 133906496, 133927448, 133931194.
* Episterol + 2 Ferrocytochrome b5 + Oxygen + 2 H+ <=> 5,7,24(28)-Ergostatrienol + 2 Ferricytochrome b5 + 2 H2O (R07505). Catalysed by Delta7-sterol 5-desaturase: 133895942, 133898849.
* Enzyme N6-(dihydrolipoyl)lysine + NAD+ <=> Enzyme N6-(lipoyl)lysine + NADH + H+ (R07618, EC 1.8.1.4). Catalysed by dihydrolipoyl dehydrogenase: 133885771, 133900788, 133900902, 133911446, 133911664, 133928489, 133928500.

## Other genes on the map
* 133884212: pyruvate, phosphate dikinase 2 isoform X1 [K01006; EC 2.7.9.1]
* 133912765: pyruvate, phosphate dikinase 2 [K01006; EC 2.7.9.1]
* 133883860: pyruvate decarboxylase 1 [K01568; EC 4.1.1.1]
* 133886934: pyruvate decarboxylase 1-like [K01568; EC 4.1.1.1]
* 133891438: pyruvate decarboxylase 2-like [K01568; EC 4.1.1.1]
* 133896849: pyruvate decarboxylase 1-like [K01568; EC 4.1.1.1]
* 133912277: pyruvate decarboxylase 2-like [K01568; EC 4.1.1.1]
* 133916318: pyruvate decarboxylase 2 [K01568; EC 4.1.1.1]
* 133929059: pyruvate decarboxylase 1 isoform X1 [K01568; EC 4.1.1.1]
* 133919035: N-carbamoylputrescine amidase isoform X1 [K12251; EC 3.5.1.53]
* 133922034: N-carbamoylputrescine amidase-like [K12251; EC 3.5.1.53]
* 133918598: cytochrome P450 734A2-like [K15639; EC 1.14.-.-]
* 133897694: gamma-glutamyl peptidase 5-like [K22314; EC 3.4.19.16]
* 133901431: gamma-glutamyl peptidase 5-like [K22314; EC 3.4.19.16]
* 133913049: gamma-glutamyl peptidase 5-like [K22314; EC 3.4.19.16]
* 133915702: gamma-glutamyl peptidase 5-like [K22314; EC 3.4.19.16]
* 133918487: gamma-glutamyl peptidase 5-like [K22314; EC 3.4.19.16]
* 133922553: gamma-glutamyl peptidase 3-like [K22314; EC 3.4.19.16]

## Modules complete in this genome
* Lysine biosynthesis, DAP aminotransferase pathway, aspartate => lysine (M00527)
* Tocopherol/tocotorienol biosynthesis, homogentisate + phytyl/geranylgeranyl-PP => tocopherol/tocotorienol (M00112)
* Jasmonic acid biosynthesis (M00113)
* Valine/isoleucine biosynthesis, pyruvate => valine / 2-oxobutanoate => isoleucine (M00019)
* Cysteine biosynthesis, serine => cysteine (M00021)
* Shikimate pathway, phosphoenolpyruvate + erythrose-4P => chorismate (M00022)
* Tryptophan biosynthesis, chorismate => tryptophan (M00023)
* Riboflavin biosynthesis, plants and bacteria, GTP => riboflavin/FMN/FAD (M00125)
* Ethylene biosynthesis, methionine => ethylene (M00368)
* C10-C20 isoprenoid biosynthesis, bacteria (M00364)
* C10-C20 isoprenoid biosynthesis, plants (M00366)
* Histidine biosynthesis, PRPP => histidine (M00026)
* Tyrosine biosynthesis, chorismate => arogenate => tyrosine (M00040)
* Flavanone biosynthesis, phenylalanine => naringenin (M00137)
* Flavonoid biosynthesis, naringenin => pelargonidin (M00138)
* Monolignol biosynthesis, phenylalanine/tyrosine => monolignol (M00039)
* Glyoxylate cycle (M00012)
* Abscisic acid biosynthesis, plants, 9'-cis-neoxanthin/9-cis-violaxanthin => abscisic acid (M00372)
* Ascorbate biosynthesis, plants, fructose-6P => ascorbate (M00114)
* Cyanogenic glycoside biosynthesis, tyrosine => dhurrin (M00369)
* Threonine biosynthesis, aspartate => homoserine => threonine (M00018)
* Heme biosynthesis, plants and bacteria, glutamate => heme (M00121)
* C5 isoprenoid biosynthesis, mevalonate pathway (M00095)
* C5 isoprenoid biosynthesis, non-mevalonate pathway (M00096)
* Lycopene biosynthesis, geranylgeranyl-PP => lycopene (M00097)
* Leucine biosynthesis, 2-oxoisovalerate => 2-oxoisocaproate (M00432)
* Phenylalanine biosynthesis, chorismate => arogenate => phenylalanine (M00910)
* Gibberellin A12 biosynthesis, plants, GAPP => GA12 (M00927)
* Phytosterol biosynthesis, squalene 2,3-epoxide => campesterol/sitosterol (M00917)
* Phylloquinone biosynthesis, chorismate (+ phytyl-PP) => phylloquinol (M00932)
* Plastoquinone biosynthesis, homogentisate + solanesyl-PP => plastoquinol (M00933)
* Mugineic acid biosynthesis, methionine => 3-epihydroxymugineic acid (M00953)
* Melatonin biosynthesis, plants, tryptophan => serotonin => melatonin (M00936)
* Gibberellin A4/A1 biosynthesis, plants, GA12/GA53 => GA4/GA1 (M00928)
* Lutein biosynthesis, plants, lycopene => lutein (M01040)
* Xanthophyll cycle (M01046)
* Zeaxanthin biosynthesis, lycopene => beta-carotene => zeaxanthin (M01045)
